One subsystem of iPfal19, curated P. falciparum 3D7 (maureencarey/paradigm), a genome-scale metabolic model of Plasmodium falciparum 3D7: 98 reactions and 18 genes.
The model file names no subsystems; reactions are grouped by the subsystem or pathway that their identifiers have in BiGG, VMH, KEGG or MetaCyc, so a group may be only a fragment of its pathway.

1. 4 aminobutyrate reversible transport in via proton symport
   4-Aminobutanoate [extracellular] + H+ [extracellular] ⇌ 4-Aminobutanoate [cytosol] + H+ [cytosol]

2. Acetaldehyde reversible transport
   Acetaldehyde [extracellular] ⇌ Acetaldehyde [cytosol]

3. Acetate reversible transport via proton symport
   Acetate [extracellular] + H+ [extracellular] ⇌ Acetate [cytosol] + H+ [cytosol]

4. Choline uniport
   Choline [extracellular] ⇌ Choline [cytosol]
   Genes: GAT [PF3D7_1212500]

5. Citrate reversible transport via symport
   Citrate [extracellular] + H+ [extracellular] ⇌ Citrate [cytosol] + H+ [cytosol]

6. CO2 transporter via diffusion
   CO2 [extracellular] ⇌ CO2 [cytosol]

7. D LACt2
   H+ [extracellular] + D-Lactate [extracellular] ⇌ H+ [cytosol] + D-Lactate [cytosol]

8. Iron  II  transport
   Fe2+ [extracellular] → Fe2+ [cytosol]
   Genes: ZIP1 [PF3D7_0609100]

9. Formate transport via diffusion
   Formate [extracellular] ⇌ Formate [cytosol]

10. D glucosamine 6 phosphate reversible uniport
   D-Glucosamine 6-phosphate [extracellular] ⇌ D-Glucosamine 6-phosphate [cytosol]

11. Glucosamine transport (uniport)
   D-Glucosamine [extracellular] ⇌ D-Glucosamine [cytosol]

12. Glycocholate transport via bicarbonate countertransport
   Glycocholate [extracellular] + Bicarbonate [cytosol] ⇌ Glycocholate [cytosol] + Bicarbonate [extracellular]

13. GLCt1r
   D-Glucose [extracellular] ⇌ D-Glucose [cytosol]
   Genes: HT1 [PF3D7_0204700]

14. Glycerol transport via channel
   Glycerol [cytosol] ⇌ Glycerol [extracellular]
   Genes: AQP [PF3D7_1132800]

15. Hydrogen peroxide transport via diffusion
   Hydrogen peroxide [extracellular] ⇌ Hydrogen peroxide [cytosol]

16. H2O transport via diffusion
   H2O [extracellular] ⇌ H2O [cytosol]
   Genes: AQP [PF3D7_1132800]

17. Maltose transport (uniport)
   Maltose [extracellular] ⇌ Maltose [cytosol]

18. Methylglyoxal transport (cytosol to extracellular)
   Methylglyoxal [cytosol] → Methylglyoxal [extracellular]

19. Ammonia reversible transport
   Ammonium [extracellular] ⇌ Ammonium [cytosol]
   Genes: AQP [PF3D7_1132800]

20. O2 transport  diffusion
   O2 [extracellular] ⇌ O2 [cytosol]

21. Octanoate transport via diffusion
   Octanoate (n-C8:0) [extracellular] ⇌ Octanoate (n-C8:0) [cytosol]

22. ORNtiDF
   Ornithine [extracellular] → Ornithine [cytosol]

23. PPAt
   Propionate (n-C3:0) [extracellular] → Propionate (n-C3:0) [cytosol]

24. Putrescine transport in via proton symport, reversible
   H+ [extracellular] + Putrescine [extracellular] → H+ [cytosol] + Putrescine [cytosol]

25. SBT Dt
   D-Sorbitol [extracellular] ⇌ D-Sorbitol [cytosol]

26. Sulfate transport via bicarbonate countertransport
   2 Bicarbonate [cytosol] + Sulfate [extracellular] → 2 Bicarbonate [extracellular] + Sulfate [cytosol]

27. Sulfate irreversible uniport
   Sulfate [extracellular] → Sulfate [cytosol]

28. Spermidine transport
   H+ [extracellular] + Spermidine [extracellular] → H+ [cytosol] + Spermidine [cytosol]

29. Succinate transport via proton symport
   H+ [extracellular] + Succinate [extracellular] ⇌ H+ [cytosol] + Succinate [cytosol]

30. TTDCAt
   Tetradecanoate (n-C14:0) [extracellular] → Tetradecanoate (n-C14:0) [cytosol]

31. Urea transport via facilitate diffusion
   Urea [extracellular] ⇌ Urea [cytosol]

32. L alanine reversible transport via proton symport
   L-Alanine [extracellular] + H+ [extracellular] ⇌ L-Alanine [cytosol] + H+ [cytosol]
   Genes: AAT1 [PF3D7_0629500] or PF3D7_1208400 or ICM1 [PF3D7_1231400] or PF3D7_0209600 or GEP1 [PF3D7_0515500] or PF3D7_1132500

33. L-alanine/glutamine reversible exchange
   L-Alanine [extracellular] + L-Glutamine [cytosol] ⇌ L-Alanine [cytosol] + L-Glutamine [extracellular]
   Genes: AAT1 [PF3D7_0629500] or PF3D7_1208400 or ICM1 [PF3D7_1231400] or PF3D7_0209600 or GEP1 [PF3D7_0515500] or PF3D7_1132500

34. L-alanine/glycine reversible exchange
   L-Alanine [extracellular] + Glycine [cytosol] ⇌ L-Alanine [cytosol] + Glycine [extracellular]
   Genes: AAT1 [PF3D7_0629500] or PF3D7_1208400 or ICM1 [PF3D7_1231400] or PF3D7_0209600 or GEP1 [PF3D7_0515500] or PF3D7_1132500

35. CYSGLYexR
   L-Cysteine [cytosol] + Glycine [extracellular] ⇌ L-Cysteine [extracellular] + Glycine [cytosol]
   Genes: AAT1 [PF3D7_0629500] or PF3D7_1208400 or ICM1 [PF3D7_1231400] or PF3D7_0209600 or GEP1 [PF3D7_0515500] or PF3D7_1132500

36. L-cysteine/L-glutamine reversible exchanger
   L-Cysteine [extracellular] + L-Glutamine [cytosol] ⇌ L-Cysteine [cytosol] + L-Glutamine [extracellular]
   Genes: AAT1 [PF3D7_0629500] or PF3D7_1208400 or ICM1 [PF3D7_1231400] or PF3D7_0209600 or GEP1 [PF3D7_0515500] or PF3D7_1132500

37. L cysteine reversible transport via proton symport
   L-Cysteine [extracellular] + H+ [extracellular] ⇌ L-Cysteine [cytosol] + H+ [cytosol]
   Genes: AAT1 [PF3D7_0629500] or PF3D7_1208400 or ICM1 [PF3D7_1231400] or PF3D7_0209600 or GEP1 [PF3D7_0515500] or PF3D7_1132500

38. L glutamine reversible transport via proton symport
   L-Glutamine [extracellular] + H+ [extracellular] ⇌ L-Glutamine [cytosol] + H+ [cytosol]
   Genes: AAT1 [PF3D7_0629500] or PF3D7_1208400 or ICM1 [PF3D7_1231400] or PF3D7_0209600 or GEP1 [PF3D7_0515500] or PF3D7_1132500

39. L-Serine/Glutamine reversible exchange
   L-Glutamine [cytosol] + L-Serine [extracellular] ⇌ L-Glutamine [extracellular] + L-Serine [cytosol]
   Genes: AAT1 [PF3D7_0629500] or PF3D7_1208400 or ICM1 [PF3D7_1231400] or PF3D7_0209600 or GEP1 [PF3D7_0515500] or PF3D7_1132500

40. L-threonine/glycine reversible exchange
   L-Glutamine [cytosol] + L-Threonine [extracellular] ⇌ L-Glutamine [extracellular] + L-Threonine [cytosol]
   Genes: AAT1 [PF3D7_0629500] or PF3D7_1208400 or ICM1 [PF3D7_1231400] or PF3D7_0209600 or GEP1 [PF3D7_0515500] or PF3D7_1132500

41. L-threonine/glycine reversible exchange
   Glycine [cytosol] + L-Threonine [extracellular] ⇌ Glycine [extracellular] + L-Threonine [cytosol]
   Genes: AAT1 [PF3D7_0629500] or PF3D7_1208400 or ICM1 [PF3D7_1231400] or PF3D7_0209600 or GEP1 [PF3D7_0515500] or PF3D7_1132500

42. Glycine reversible transport via proton symport
   Glycine [extracellular] + H+ [extracellular] ⇌ Glycine [cytosol] + H+ [cytosol]
   Genes: AAT1 [PF3D7_0629500] or PF3D7_1208400 or ICM1 [PF3D7_1231400] or PF3D7_0209600 or GEP1 [PF3D7_0515500] or PF3D7_1132500

43. L-Serine/Glycine reversible exchange
   Glycine [cytosol] + L-Serine [extracellular] ⇌ Glycine [extracellular] + L-Serine [cytosol]
   Genes: AAT1 [PF3D7_0629500] or PF3D7_1208400 or ICM1 [PF3D7_1231400] or PF3D7_0209600 or GEP1 [PF3D7_0515500] or PF3D7_1132500

44. L-cystine/glycine exchanger (cystine in)
   L Cystine [extracellular] + L-Serine [cytosol] → L Cystine [cytosol] + L-Serine [extracellular]
   Genes: AAT1 [PF3D7_0629500] or PF3D7_1208400 or ICM1 [PF3D7_1231400] or PF3D7_0209600 or GEP1 [PF3D7_0515500] or PF3D7_1132500

45. S adenosyl L methionine transport in via proton symport
   S-Adenosyl-L-methionine [extracellular] + H+ [extracellular] → S-Adenosyl-L-methionine [cytosol] + H+ [cytosol]
   Genes: AAT1 [PF3D7_0629500] or PF3D7_1208400 or ICM1 [PF3D7_1231400] or PF3D7_0209600 or GEP1 [PF3D7_0515500] or PF3D7_1132500

46. L arganine reversible transport via proton symport
   L-Arginine [extracellular] + H+ [extracellular] ⇌ L-Arginine [cytosol] + H+ [cytosol]
   Genes: AAT1 [PF3D7_0629500] or PF3D7_1208400 or ICM1 [PF3D7_1231400] or PF3D7_0209600 or GEP1 [PF3D7_0515500] or PF3D7_1132500

47. L-cystine/L-glutamate exchanger
   L Cystine [extracellular] + L-Glutamate [cytosol] → L Cystine [cytosol] + L-Glutamate [extracellular]
   Genes: AAT1 [PF3D7_0629500] or PF3D7_1208400 or ICM1 [PF3D7_1231400] or PF3D7_0209600 or GEP1 [PF3D7_0515500] or PF3D7_1132500

48. Methionine/Leucine exchange (Met in)
   L-Leucine [cytosol] + L-Methionine [extracellular] → L-Leucine [extracellular] + L-Methionine [cytosol]
   Genes: AAT1 [PF3D7_0629500] or PF3D7_1208400 or ICM1 [PF3D7_1231400] or PF3D7_0209600 or GEP1 [PF3D7_0515500] or PF3D7_1132500

49. ILEt2r
   L-Isoleucine [extracellular] + L-Leucine [cytosol] ⇌ L-Isoleucine [cytosol] + L-Leucine [extracellular]
   Genes: AAT1 [PF3D7_0629500] or PF3D7_1208400 or ICM1 [PF3D7_1231400] or PF3D7_0209600 or GEP1 [PF3D7_0515500] or PF3D7_1132500

50. L methionine reversible transport via proton symport
   H+ [extracellular] + L-Methionine [extracellular] ⇌ H+ [cytosol] + L-Methionine [cytosol]
   Genes: AAT1 [PF3D7_0629500] or PF3D7_1208400 or ICM1 [PF3D7_1231400] or PF3D7_0209600 or GEP1 [PF3D7_0515500] or PF3D7_1132500

51. L proline reversible transport via proton symport
   H+ [extracellular] + L-Proline [extracellular] ⇌ H+ [cytosol] + L-Proline [cytosol]
   Genes: AAT1 [PF3D7_0629500] or PF3D7_1208400 or ICM1 [PF3D7_1231400] or PF3D7_0209600 or GEP1 [PF3D7_0515500] or PF3D7_1132500

52. Adenosine facilated transport in cytosol
   Adenosine [extracellular] ⇌ Adenosine [cytosol]
   Genes: NT4 [PF3D7_0103200] or NT2 [PF3D7_0824400] or NT1 [PF3D7_1347200] or NT3 [PF3D7_1469400]

53. CAMP transport (ATP-dependent)
   ATP [cytosol] + CAMP [cytosol] + H2O [cytosol] → ADP [cytosol] + CAMP [extracellular] + H+ [cytosol] + Phosphate [cytosol]
   Genes: NT4 [PF3D7_0103200] or NT2 [PF3D7_0824400] or NT1 [PF3D7_1347200] or NT3 [PF3D7_1469400]

54. CGMP transport (ATP-dependent)
   3',5'-Cyclic GMP [cytosol] + ATP [cytosol] + H2O [cytosol] → 3',5'-Cyclic GMP [extracellular] + ADP [cytosol] + H+ [cytosol] + Phosphate [cytosol]
   Genes: NT4 [PF3D7_0103200] or NT2 [PF3D7_0824400] or NT1 [PF3D7_1347200] or NT3 [PF3D7_1469400]

55. Deoxyadenosine transport via diffusion
   Deoxyadenosine [extracellular] ⇌ Deoxyadenosine [cytosol]
   Genes: NT4 [PF3D7_0103200] or NT2 [PF3D7_0824400] or NT1 [PF3D7_1347200] or NT3 [PF3D7_1469400]

56. Deoyguanosine transport via diffusion
   Deoxyguanosine [extracellular] ⇌ Deoxyguanosine [cytosol]
   Genes: NT4 [PF3D7_0103200] or NT2 [PF3D7_0824400] or NT1 [PF3D7_1347200] or NT3 [PF3D7_1469400]

57. Deoxyinosine transport via diffusion
   Deoxyinosine [extracellular] ⇌ Deoxyinosine [cytosol]
   Genes: NT4 [PF3D7_0103200] or NT2 [PF3D7_0824400] or NT1 [PF3D7_1347200] or NT3 [PF3D7_1469400]

58. Guanosine facilated transport in cytosol
   Guanosine [extracellular] ⇌ Guanosine [cytosol]
   Genes: NT4 [PF3D7_0103200] or NT2 [PF3D7_0824400] or NT1 [PF3D7_1347200] or NT3 [PF3D7_1469400]

59. Guanine transport
   Guanine [extracellular] ⇌ Guanine [cytosol]
   Genes: NT4 [PF3D7_0103200] or NT2 [PF3D7_0824400] or NT1 [PF3D7_1347200] or NT3 [PF3D7_1469400]

60. Hypoxanthine transport
   Hypoxanthine [extracellular] ⇌ Hypoxanthine [cytosol]
   Genes: NT4 [PF3D7_0103200] or NT2 [PF3D7_0824400] or NT1 [PF3D7_1347200] or NT3 [PF3D7_1469400]

61. Inosine transport (diffusion)
   Inosine [extracellular] ⇌ Inosine [cytosol]
   Genes: NT4 [PF3D7_0103200] or NT2 [PF3D7_0824400] or NT1 [PF3D7_1347200] or NT3 [PF3D7_1469400]

62. PAP reversible uniport
   Adenosine 3',5'-bisphosphate [extracellular] ⇌ Adenosine 3',5'-bisphosphate [cytosol]
   Genes: NT4 [PF3D7_0103200] or NT2 [PF3D7_0824400] or NT1 [PF3D7_1347200] or NT3 [PF3D7_1469400]

63. Xanthine reversible transport
   Xanthine [extracellular] ⇌ Xanthine [cytosol]
   Genes: NT4 [PF3D7_0103200] or NT2 [PF3D7_0824400] or NT1 [PF3D7_1347200] or NT3 [PF3D7_1469400]

64. NACUP
   Nicotinate [extracellular] → Nicotinate [cytosol]

65. Pantothenate reversible transport via proton symport
   H+ [extracellular] + (R)-Pantothenate [extracellular] ⇌ H+ [cytosol] + (R)-Pantothenate [cytosol]
   Genes: PF3D7_1104800

66. Pyridoxamine transport via diffusion
   Pyridoxamine [extracellular] ⇌ Pyridoxamine [cytosol]

67. Pyridoxine transport via diffusion
   Pyridoxine [extracellular] ⇌ Pyridoxine [cytosol]

68. Pyridoxal transport via diffusion
   Pyridoxal [extracellular] ⇌ Pyridoxal [cytosol]

69. Thiamine transport in via proton  antiport
   H+ [cytosol] + Thiamin [extracellular] ⇌ H+ [extracellular] + Thiamin [cytosol]

70. EX nicotinamide2
   Nicotinamide [extracellular] → Nicotinamide [cytosol]

71. HDCAtr
   Hexadecanoate (n-C16:0) [extracellular] ⇌ Hexadecanoate (n-C16:0) [cytosol]

72. HDCEAtr
   Hexadecenoate (n-C16:1) [extracellular] ⇌ Hexadecenoate (n-C16:1) [cytosol]

73. Fatty acid transport via diffusion
   Hexacosanoate n C260 [extracellular] ⇌ Hexacosanoate n C260 [cytosol]

74. OCDCAtr
   Octadecanoate (n-C18:0) [extracellular] ⇌ Octadecanoate (n-C18:0) [cytosol]

75. OCDCEAtr
   Octadecenoate (n-C18:1) [extracellular] ⇌ Octadecenoate (n-C18:1) [cytosol]

76. PEFLIP
   ATP [cytosol] + H2O [cytosol] + Phosphatidylethanolamine [extracellular] → ADP [cytosol] + H+ [cytosol] + Phosphatidylethanolamine [cytosol] + Phosphate [cytosol]

77. XOLEST2te
   Cholesterol ester [extracellular] ⇌ Cholesterol ester [cytosol]

78. Cholesterol efflux (ATP depedent)
   ATP [cytosol] + Chsterol c [cytosol] + H2O [cytosol] ⇌ ADP [cytosol] + Chsterol c [extracellular] + H+ [cytosol] + Phosphate [cytosol]

79. g3pc_t
   Sn-Glycero-3-phosphocholine [extracellular] ⇌ Sn-Glycero-3-phosphocholine [cytosol]

80. g3pi_t
   Sn-Glycero-3-phospho-1-inositol [extracellular] ⇌ Sn-Glycero-3-phospho-1-inositol [cytosol]

81. Adenine transport via diffusion
   Adenine [extracellular] ⇌ Adenine [cytosol]
   Genes: NT4 [PF3D7_0103200] or NT2 [PF3D7_0824400] or NT1 [PF3D7_1347200] or NT3 [PF3D7_1469400]

82. progly_t
   L-Prolinylglycine [cytosol] ⇌ L-Prolinylglycine [extracellular]

83. Oxidized glutathione irreversible uniport
   Oxidized glutathione [extracellular] → Oxidized glutathione [cytosol]

84. GTHRDti
   Reduced glutathione [extracellular] → Reduced glutathione [cytosol]

85. PYRt2r
   H+ [cytosol] + Pyruvate [cytosol] → H+ [extracellular] + Pyruvate [extracellular]

86. PCt
   Phosphatidylcholine [cytosol] ⇌ Phosphatidylcholine [extracellular]

87. D-fructose transport in via uniport
   D-Fructose [extracellular] ⇌ D-Fructose [cytosol]
   Genes: HT1 [PF3D7_0204700]

88. Mannose transport (uniport)
   D-Mannose [extracellular] ⇌ D-Mannose [cytosol]
   Genes: HT1 [PF3D7_0204700]

89. Phosphate reversible transport via symport
   Phosphate [extracellular] ⇌ Phosphate [cytosol]
   Genes: PiT [PF3D7_1340900]

90. MLTHFt
   5,10-Methylenetetrahydrofolate [extracellular] ⇌ 5,10-Methylenetetrahydrofolate [cytosol]
   Genes: FT1 [PF3D7_0828600] or FT2 [PF3D7_1116500]

91. Superoxide anion transport via diffusion (extracellular)
   Superoxide anion [cytosol] → Superoxide anion [extracellular]

92. ADPribose transport
   ADPribose [extracellular] → ADPribose [cytosol]

93. Alpha ketoglutaratemalate transporter
   2-Oxoglutarate [cytosol] + L-Malate [extracellular] ⇌ 2-Oxoglutarate [extracellular] + L-Malate [cytosol]

94. 2 oxoglutarate reversible transport via symport
   2-Oxoglutarate [extracellular] + H+ [extracellular] ⇌ 2-Oxoglutarate [cytosol] + H+ [cytosol]

95. Oxalate transport via bicarbonate countertransport
   2 Bicarbonate [cytosol] + Oxalate [extracellular] → 2 Bicarbonate [extracellular] + Oxalate [cytosol]

96. Sulfate transport via oxalate countertransport (2:1)
   Oxalate [cytosol] + 2 Sulfate [extracellular] → Oxalate [extracellular] + 2 Sulfate [cytosol]

97. Arginine/Lysine exchanger (Arg in)
   L-Arginine [extracellular] + L-Lysine [cytosol] → L-Arginine [cytosol] + L-Lysine [extracellular]
   Genes: AAT1 [PF3D7_0629500] or PF3D7_1208400 or ICM1 [PF3D7_1231400] or PF3D7_0209600 or GEP1 [PF3D7_0515500] or PF3D7_1132500

98. L lysine reversible transport via proton symport
   H+ [extracellular] + L-Lysine [extracellular] ⇌ H+ [cytosol] + L-Lysine [cytosol]
   Genes: AAT1 [PF3D7_0629500] or PF3D7_1208400 or ICM1 [PF3D7_1231400] or PF3D7_0209600 or GEP1 [PF3D7_0515500] or PF3D7_1132500

Subsystem: Transport, extracellular